# Cardiolipin Biosynthesis CL(20:4(5Z,8Z,11Z,14Z)/18:0/20:4(5Z,8Z,11Z,14Z)/18:0) (SMP0072031, PW073047)

Organism: Mus musculus
Category: Metabolic

## Reactions
1. NADH + Dihydroxyacetone phosphate + Hydrogen Ion => NAD + Glycerol 3-phosphate; catalysed by Glycerol-3-phosphate dehydrogenase [NAD(+)], cytoplasmic (Gpd1)
2. Arachidonyl-CoA + Glycerol 3-phosphate => Coenzyme A + LPA(20:4(5Z,8Z,11Z,14Z)/0:0); catalysed by Glycerol-3-phosphate acyltransferase 1, mitochondrial (Gpam)
3. Stearoyl-CoA + LPA(20:4(5Z,8Z,11Z,14Z)/0:0) => Coenzyme A + PA(20:4(5Z,8Z,11Z,14Z)/18:0); catalysed by 1-acyl-sn-glycerol-3-phosphate acyltransferase epsilon (Agpat5)
4. Transport: PA(20:4(5Z,8Z,11Z,14Z)/18:0) [Mitochondrial Outer Membrane] => PA(20:4(5Z,8Z,11Z,14Z)/18:0) [Mitochondrial Inner Membrane]
5. Cytidine triphosphate + PA(20:4(5Z,8Z,11Z,14Z)/18:0) => CDP-DG(20:4(5Z,8Z,11Z,14Z)/18:0) + Pyrophosphate; catalysed by Phosphatidate cytidylyltransferase 2 (Cds2); EC 2.7.7.41
6. CDP-DG(20:4(5Z,8Z,11Z,14Z)/18:0) + Glycerol 3-phosphate => Cytidine monophosphate + PGP(20:4(5Z,8Z,11Z,14Z)/18:0); catalysed by CDP-diacylglycerol--glycerol-3-phosphate 3-phosphatidyltransferase, mitochondrial (Pgs1); EC 2.7.8.5
7. Water + PGP(20:4(5Z,8Z,11Z,14Z)/18:0) => PG(20:4(5Z,8Z,11Z,14Z)/18:0) + Phosphate; catalysed by Phosphatidylglycerophosphatase and protein-tyrosine phosphatase 1 (Ptpmt1)
8. CDP-DG(20:4(5Z,8Z,11Z,14Z)/18:0) + PG(20:4(5Z,8Z,11Z,14Z)/18:0) => Cytidine monophosphate + CL(20:4(5Z,8Z,11Z,14Z)/18:0/20:4(5Z,8Z,11Z,14Z)/18:0); catalysed by Cardiolipin synthase (CMP-forming) (Crls1)

## Linked pathways
Glycolysis via Dihydroxyacetone phosphate

## Proteins
Glycerol-3-phosphate acyltransferase 1, mitochondrial (Gpam, Q61586); Phosphatidylglycerophosphatase and protein-tyrosine phosphatase 1 (Ptpmt1, Q66GT5); CDP-diacylglycerol--glycerol-3-phosphate 3-phosphatidyltransferase, mitochondrial (Pgs1, Q8BHF7); Phosphatidate cytidylyltransferase 2 (Cds2, Q99L43); 1-acyl-sn-glycerol-3-phosphate acyltransferase epsilon (Agpat5, Q9D1E8); Cardiolipin synthase (CMP-forming) (Crls1, Q80ZM8); Glycerol-3-phosphate dehydrogenase [NAD(+)], cytoplasmic (Gpd1, P13707)

## Metabolites
Arachidonyl-CoA; CDP-DG(20:4(5Z,8Z,11Z,14Z)/18:0); CL(20:4(5Z,8Z,11Z,14Z)/18:0/20:4(5Z,8Z,11Z,14Z)/18:0); Coenzyme A; Cytidine monophosphate; Cytidine triphosphate; Dihydroxyacetone phosphate; Glycerol 3-phosphate; Hydrogen Ion; LPA(20:4(5Z,8Z,11Z,14Z)/0:0); NAD; NADH; PA(20:4(5Z,8Z,11Z,14Z)/18:0); PG(20:4(5Z,8Z,11Z,14Z)/18:0); PGP(20:4(5Z,8Z,11Z,14Z)/18:0); Phosphate; Pyrophosphate; Stearoyl-CoA; Water

## Description
Cardiolipin (CL) is an important component of the inner mitochondrial membrane where it constitutes about 20% of the total lipid composition. It is essential for the optimal function of numerous enzymes that are involved in mitochondrial energy metabolism (Wikipedia). Cardiolipin biosynthesis occurs mainly in the mitochondria, but there also exists an alternative synthesis route for CDP-diacylglycerol that takes place in the endoplasmic reticulum. This second route may supplement this pathway. All membrane-localized enzymes are coloured dark green in the image. First, dihydroxyacetone phosphate (or glycerone phosphate) from glycolysis is used by the cytosolic enzyme glycerol-3-phosphate dehydrogenase [NAD(+)] to synthesize sn-glycerol 3-phosphate. Second, the mitochondrial outer membrane enzyme glycerol-3-phosphate acyltransferase esterifies an acyl-group to the sn-1 position of sn-glycerol 3-phosphate to form 1-acyl-sn-glycerol 3-phosphate (lysophosphatidic acid or LPA). Third, the enzyme 1-acyl-sn-glycerol-3-phosphate acyltransferase converts LPA into phosphatidic acid (PA or 1,2-diacyl-sn-glycerol 3-phosphate) by esterifying an acyl-group to the sn-2 position of the glycerol backbone. PA is then transferred to the inner mitochondrial membrane to continue cardiolipin synthesis. Fourth, magnesium-dependent phosphatidate cytidylyltransferase catalyzes the conversion of PA into CDP-diacylglycerol. Fifth, CDP-diacylglycerol--glycerol-3-phosphate 3-phosphatidyltransferase synthesizes phosphatidylglycerophosphate (PGP). Sixth, phosphatidylglycerophosphatase and protein-tyrosine phosphatase dephosphorylates PGP to form phosphatidylglycerol (PG). Last, cardiolipin synthase catalyzes the synthesis of cardiolipin by transferring a phosphatidyl group from a second CDP-diacylglycerol to PG. It requires a divalent metal cation cofactor.